Transport, periplasmatic in Escherichia coli KTE148 (part 2 of 6)
Subsystem of AGORA2 Escherichia coli KTE148, a genome-scale metabolic model of Escherichia coli KTE148, version 2.01. It holds 1139 reactions.

- L-alanyl-L-glutamine [extracellular space] <=> L-alanyl-L-glutamine [periplasm]. L-alanyl-L-glutamine diffusion extracellular to periplasm, no gene assigned.
- L-alanyl-L-glutamine [periplasm] + ATP [cytosol] + H2O [cytosol] => ADP [cytosol] + L-alanyl-L-glutamine [cytosol] + H+ [cytosol] + phosphate [cytosol]. L-alanyl-L-glutamine transport via ABC system, periplasmatic, no gene assigned.
- L-alanyl-L-glutamate [extracellular space] <=> L-alanyl-L-glutamate [periplasm]. L-alanyl-L-glutamate diffusion extracellular to periplasm, no gene assigned.
- L-alanyl-L-glutamate [periplasm] + ATP [cytosol] + H2O [cytosol] => ADP [cytosol] + L-alanyl-L-glutamate [cytosol] + H+ [cytosol] + phosphate [cytosol]. L-alanyl-L-glutamate transport via ABC system, periplasmatic, no gene assigned.
- L-alanylglycine [extracellular space] <=> L-alanylglycine [periplasm]. L-alanylglycine diffusion extracellular to periplasm, no gene assigned.
- L-alanylglycine [periplasm] + ATP [cytosol] + H2O [cytosol] => ADP [cytosol] + L-alanylglycine [cytosol] + H+ [cytosol] + phosphate [cytosol]. L-alanylglycine transport via ABC system, periplasmatic, no gene assigned.
- L-alanyl-L-histidine [extracellular space] <=> L-alanyl-L-histidine [periplasm]. L-alanyl-L-histidine diffusion extracellular to periplasm, no gene assigned.
- L-alanyl-L-histidine [periplasm] + ATP [cytosol] + H2O [cytosol] => ADP [cytosol] + L-alanyl-L-histidine [cytosol] + H+ [cytosol] + phosphate [cytosol]. L-alanyl-L-histidine transport via ABC system, periplasmatic, no gene assigned.
- L-alanyl-L-leucine [extracellular space] <=> L-alanyl-L-leucine [periplasm]. L-alanyl-L-leucine diffusion extracellular to periplasm, no gene assigned.
- L-alanyl-L-leucine [periplasm] + ATP [cytosol] + H2O [cytosol] => ADP [cytosol] + L-alanyl-L-leucine [cytosol] + H+ [cytosol] + phosphate [cytosol]. L-alanyl-L-leucine transport via ABC system, periplasmatic, no gene assigned.
- L-alanyl-L-threonine [extracellular space] <=> L-alanyl-L-threonine [periplasm]. L-alanyl-L-threonine diffusion extracellular to periplasm, no gene assigned.
- L-alanyl-L-threonine [periplasm] + ATP [cytosol] + H2O [cytosol] => ADP [cytosol] + L-alanyl-L-threonine [cytosol] + H+ [cytosol] + phosphate [cytosol]. L-alanyl-L-threonine transport via ABC system, periplasmatic, no gene assigned.
- D-alanine [extracellular space] <=> D-alanine [periplasm]. D-alanine diffusion extracellular to periplasm, no gene assigned.
- D-alanine [periplasm] + H+ [periplasm] <=> D-alanine [cytosol] + H+ [cytosol]. D-Alanine Transport via Proton Symport, periplasmatic, no gene assigned.
- L-alanine [extracellular space] <=> L-alanine [periplasm]. L-alanine diffusion extracellular to periplasm, no gene assigned.
- L-alanine [periplasm] <=> L-alanine [cytosol]. Transport of Alanine via Pat4, periplasmatic, no gene assigned.
- L-alanine [periplasm] + H+ [periplasm] => L-alanine [cytosol] + H+ [cytosol]. L-alanine transport in via proton symport, periplasmatic, no gene assigned.
- Allantoin [extracellular space] <=> Allantoin [periplasm]. Allantoin diffusion extracellular to periplasm, no gene assigned.
- Allantoin [periplasm] + H+ [periplasm] <=> Allantoin [cytosol] + H+ [cytosol]. Allatoin transport in via proton symport, periplasmatic, no gene assigned.
- 4-Hydroxyalprazolam Glucuronide [extracellular space] <=> 4-Hydroxyalprazolam Glucuronide [periplasm]. 4-Hydroxyalprazolam Glucuronide diffusion extracellular to periplasm, no gene assigned.
- 4-Hydroxyalprazolam Glucuronide [periplasm] + H+ [periplasm] => 4-Hydroxyalprazolam Glucuronide [cytosol] + H+ [cytosol]. Glucuronate transport in via proton symport 4-Hydroxyalprazolam Glucuronide, periplasmatic, no gene assigned.
- 4-Hydroxyalprazolam [cytosol] => 4-Hydroxyalprazolam [periplasm]. beta-glucuronidase reaction product export 4-Hydroxyalprazolam, periplasmatic, no gene assigned.
- 4-Hydroxyalprazolam [extracellular space] <=> 4-Hydroxyalprazolam [periplasm]. 4-Hydroxyalprazolam diffusion extracellular to periplasm, no gene assigned.
- Alpha-Hydroxyalprazolam Glucuronide [extracellular space] <=> Alpha-Hydroxyalprazolam Glucuronide [periplasm]. Alpha-Hydroxyalprazolam Glucuronide diffusion extracellular to periplasm, no gene assigned.
- Alpha-Hydroxyalprazolam Glucuronide [periplasm] + H+ [periplasm] => Alpha-Hydroxyalprazolam Glucuronide [cytosol] + H+ [cytosol]. Glucuronate transport in via proton symport Alpha-Hydroxyalprazolam Glucuronide, periplasmatic, no gene assigned.
- Alpha-Hydroxyalprazolam [cytosol] => Alpha-Hydroxyalprazolam [periplasm]. beta-glucuronidase reaction product export Alpha-Hydroxyalprazolam, periplasmatic, no gene assigned.
- Alpha-Hydroxyalprazolam [extracellular space] <=> Alpha-Hydroxyalprazolam [periplasm]. Alpha-Hydroxyalprazolam diffusion extracellular to periplasm, no gene assigned.
- Desmethylalfentanil Glucuronide (AM14 Glucuronide) [extracellular space] <=> Desmethylalfentanil Glucuronide (AM14 Glucuronide) [periplasm]. Desmethylalfentanil Glucuronide (AM14 Glucuronide) diffusion extracellular to periplasm, no gene assigned.
- Desmethylalfentanil Glucuronide (AM14 Glucuronide) [periplasm] + H+ [periplasm] => Desmethylalfentanil Glucuronide (AM14 Glucuronide) [cytosol] + H+ [cytosol]. Glucuronate transport in via proton symport Desmethylalfentanil Glucuronide (AM14 Glucuronide), periplasmatic, no gene assigned.
- Desmethylalfentanil (AM14) [cytosol] => Desmethylalfentanil (AM14) [periplasm]. beta-glucuronidase reaction product export Desmethylalfentanil (AM14), periplasmatic, no gene assigned.
- Desmethylalfentanil (AM14) [extracellular space] <=> Desmethylalfentanil (AM14) [periplasm]. Desmethylalfentanil (AM14) diffusion extracellular to periplasm, no gene assigned.
- AM1c (cyclosporine) [cytosol] => AM1c (cyclosporine) [periplasm]. beta-glucuronidase reaction product export AM1c (cyclosporine), periplasmatic, no gene assigned.
- AM1c (cyclosporine) [extracellular space] <=> AM1c (cyclosporine) [periplasm]. AM1c (cyclosporine) diffusion extracellular to periplasm, no gene assigned.
- AM1c-glucuronide (cyclosporine) [extracellular space] <=> AM1c-glucuronide (cyclosporine) [periplasm]. AM1c-glucuronide (cyclosporine) diffusion extracellular to periplasm, no gene assigned.
- AM1c-glucuronide (cyclosporine) [periplasm] + H+ [periplasm] => AM1c-glucuronide (cyclosporine) [cytosol] + H+ [cytosol]. Glucuronate transport in via proton symport AM1c-glucuronide (cyclosporine), periplasmatic, no gene assigned.
- N-(4-Hydroxyphenyl)Propanamide Glucuronide (AM5 Glucuronide) [extracellular space] <=> N-(4-Hydroxyphenyl)Propanamide Glucuronide (AM5 Glucuronide) [periplasm]. N-(4-Hydroxyphenyl)Propanamide Glucuronide (AM5 Glucuronide) diffusion extracellular to periplasm, no gene assigned.
- N-(4-Hydroxyphenyl)Propanamide Glucuronide (AM5 Glucuronide) [periplasm] + H+ [periplasm] => N-(4-Hydroxyphenyl)Propanamide Glucuronide (AM5 Glucuronide) [cytosol] + H+ [cytosol]. Glucuronate transport in via proton symport N-(4-Hydroxyphenyl)Propanamide Glucuronide (AM5 Glucuronide), periplasmatic, no gene assigned.
- N-(4-Hydroxyphenyl)Propanamide (AM5) [cytosol] => N-(4-Hydroxyphenyl)Propanamide (AM5) [periplasm]. beta-glucuronidase reaction product export N-(4-Hydroxyphenyl)Propanamide (AM5), periplasmatic, no gene assigned.
- N-(4-Hydroxyphenyl)Propanamide (AM5) [extracellular space] <=> N-(4-Hydroxyphenyl)Propanamide (AM5) [periplasm]. N-(4-Hydroxyphenyl)Propanamide (AM5) diffusion extracellular to periplasm, no gene assigned.
- Desmethylnoralfentanil Glucuronide (AM6 Glucuronide) [extracellular space] <=> Desmethylnoralfentanil Glucuronide (AM6 Glucuronide) [periplasm]. Desmethylnoralfentanil Glucuronide (AM6 Glucuronide) diffusion extracellular to periplasm, no gene assigned.
- Desmethylnoralfentanil Glucuronide (AM6 Glucuronide) [periplasm] + H+ [periplasm] => Desmethylnoralfentanil Glucuronide (AM6 Glucuronide) [cytosol] + H+ [cytosol]. Glucuronate transport in via proton symport Desmethylnoralfentanil Glucuronide (AM6 Glucuronide), periplasmatic, no gene assigned.
- Desmethylnoralfentanil (AM6) [cytosol] => Desmethylnoralfentanil (AM6) [periplasm]. beta-glucuronidase reaction product export Desmethylnoralfentanil (AM6), periplasmatic, no gene assigned.
- Desmethylnoralfentanil (AM6) [extracellular space] <=> Desmethylnoralfentanil (AM6) [periplasm]. Desmethylnoralfentanil (AM6) diffusion extracellular to periplasm, no gene assigned.
- Carboxylamiodarone Glucuronide (M19) [extracellular space] <=> Carboxylamiodarone Glucuronide (M19) [periplasm]. Carboxylamiodarone Glucuronide (M19) diffusion extracellular to periplasm, no gene assigned.
- Carboxylamiodarone Glucuronide (M19) [periplasm] + H+ [periplasm] => Carboxylamiodarone Glucuronide (M19) [cytosol] + H+ [cytosol]. Glucuronate transport in via proton symport Carboxylamiodarone Glucuronide (M19), periplasmatic, no gene assigned.
- Carboxylamiodarone (M12) [cytosol] => Carboxylamiodarone (M12) [periplasm]. beta-glucuronidase reaction product export Carboxylamiodarone (M12), periplasmatic, no gene assigned.
- Carboxylamiodarone (M12) [extracellular space] <=> Carboxylamiodarone (M12) [periplasm]. Carboxylamiodarone (M12) diffusion extracellular to periplasm, no gene assigned.
- Amiodarone Glucuronide (M16) [extracellular space] <=> Amiodarone Glucuronide (M16) [periplasm]. Amiodarone Glucuronide (M16) diffusion extracellular to periplasm, no gene assigned.
- Amiodarone Glucuronide (M16) [periplasm] + H+ [periplasm] => Amiodarone Glucuronide (M16) [cytosol] + H+ [cytosol]. Glucuronate transport in via proton symport Amiodarone Glucuronide (M16), periplasmatic, no gene assigned.
- Amiodarone [cytosol] => Amiodarone [periplasm]. beta-glucuronidase reaction product export Amiodarone, periplasmatic, no gene assigned.
- Amiodarone [extracellular space] <=> Amiodarone [periplasm]. Amiodarone diffusion extracellular to periplasm, no gene assigned.
- Amantadine M6 Glucuronide [extracellular space] <=> Amantadine M6 Glucuronide [periplasm]. Amantadine M6 Glucuronide diffusion extracellular to periplasm, no gene assigned.
- Amantadine M6 Glucuronide [periplasm] + H+ [periplasm] => Amantadine M6 Glucuronide [cytosol] + H+ [cytosol]. Glucuronate transport in via proton symport Amantadine M6 Glucuronide, periplasmatic, no gene assigned.
- Oxidation Product Of M3 M6 [cytosol] => Oxidation Product Of M3 M6 [periplasm]. beta-glucuronidase reaction product export Oxidation Product Of M3 M6, periplasmatic, no gene assigned.
- Oxidation Product Of M3 M6 [extracellular space] <=> Oxidation Product Of M3 M6 [periplasm]. Oxidation Product Of M3 M6 diffusion extracellular to periplasm, no gene assigned.
- 4-Aminobenzoylglycine Glucuronide [extracellular space] <=> 4-Aminobenzoylglycine Glucuronide [periplasm]. 4-Aminobenzoylglycine Glucuronide diffusion extracellular to periplasm, no gene assigned.
- 4-Aminobenzoylglycine Glucuronide [periplasm] + H+ [periplasm] => 4-Aminobenzoylglycine Glucuronide [cytosol] + H+ [cytosol]. Glucuronate transport in via proton symport 4-Aminobenzoylglycine Glucuronide, periplasmatic, no gene assigned.
- 4-Aminobenzoylglycine [cytosol] => 4-Aminobenzoylglycine [periplasm]. beta-glucuronidase reaction product export 4-Aminobenzoylglycine, periplasmatic, no gene assigned.
- 4-Aminobenzoylglycine [extracellular space] <=> 4-Aminobenzoylglycine [periplasm]. 4-Aminobenzoylglycine diffusion extracellular to periplasm, no gene assigned.
- L-arabinose [extracellular space] <=> L-arabinose [periplasm]. L-arabinose diffusion extracellular to periplasm, no gene assigned.
- L-arabinose [periplasm] + ATP [cytosol] + H2O [cytosol] => ADP [cytosol] + L-arabinose [cytosol] + H+ [cytosol] + phosphate [cytosol]. L-arabinose transport via ABC system, periplasmatic (EC 3.6.3.17), no gene assigned.
- Arbutin [extracellular space] <=> Arbutin [periplasm]. Arbutin diffusion extracellular to periplasm, no gene assigned.
- Arbutin [periplasm] + Phosphoenolpyruvate [cytosol] => Arbutin 6-phosphate [cytosol] + Pyruvate [cytosol]. arbutin transport via PEP:Pyr PTS, periplasmatic, no gene assigned.
- L-arginine [extracellular space] <=> L-arginine [periplasm]. L-arginine diffusion extracellular to periplasm, no gene assigned.
- L-arginine [periplasm] + Ornithine [cytosol] <=> L-arginine [cytosol] + Ornithine [periplasm]. Y+Lat2 Utilized Transport, periplasmatic, no gene assigned.
- ATP [cytosol] + H2O [cytosol] + Ornithine [periplasm] => ADP [cytosol] + H+ [cytosol] + Ornithine [cytosol] + phosphate [cytosol]. ornithine transport via ABC system, periplasmatic (EC 3.6.3.21), no gene assigned.
- Ornithine [cytosol] + Putrescine [periplasm] <=> Ornithine [periplasm] + Putrescine [cytosol]. putrescine/ornithine antiporter, periplasmatic, no gene assigned.
- Ornithine [extracellular space] <=> Ornithine [periplasm]. Ornithine diffusion extracellular to periplasm, no gene assigned.
- Putrescine [cytosol] => Putrescine [periplasm]. putrescine excretion (cytosol to extracellular), periplasmatic, no gene assigned.
- ATP [cytosol] + H2O [cytosol] + Putrescine [periplasm] => ADP [cytosol] + H+ [cytosol] + phosphate [cytosol] + Putrescine [cytosol]. Putrescine-ABC transport, periplasmatic (EC 3.6.3.31), no gene assigned.
- H+ [periplasm] + Putrescine [periplasm] => H+ [cytosol] + Putrescine [cytosol]. putrescine transport in via proton symport, periplasmatic, no gene assigned.
- Putrescine [extracellular space] <=> Putrescine [periplasm]. Putrescine diffusion extracellular to periplasm, no gene assigned.
- L-asparagine [extracellular space] <=> L-asparagine [periplasm]. L-asparagine diffusion extracellular to periplasm, no gene assigned.
- L-asparagine [periplasm] + H+ [periplasm] <=> L-asparagine [cytosol] + H+ [cytosol]. L-asparagine reversible transport via proton symport, periplasmatic, no gene assigned.
- L-aspartate [extracellular space] <=> L-aspartate [periplasm]. L-aspartate diffusion extracellular to periplasm, no gene assigned.
- L-aspartate [periplasm] + ATP [cytosol] + H2O [cytosol] => ADP [cytosol] + L-aspartate [cytosol] + H+ [cytosol] + phosphate [cytosol]. L-aspartate transport via ABC system, periplasmatic (EC 3.6.3.21), no gene assigned.
- L-aspartate [periplasm] + 2 H+ [periplasm] => L-aspartate [cytosol] + 2 H+ [cytosol]. Aspartate transport via proton symport (2 H) irreversible, periplasmatic, no gene assigned.
- L-aspartate [periplasm] + 3 H+ [periplasm] => L-aspartate [cytosol] + 3 H+ [cytosol]. L-asparate transport via proton symport (3 H), periplasmatic, no gene assigned.
- atorvastatin-acid [cytosol] => atorvastatin-acid [periplasm]. beta-glucuronidase reaction product export atorvastatin-acid, periplasmatic, no gene assigned.
- atorvastatin-acid [extracellular space] <=> atorvastatin-acid [periplasm]. atorvastatin-acid diffusion extracellular to periplasm, no gene assigned.
- atorvastatin-acyl-glucuronide / G2 [extracellular space] <=> atorvastatin-acyl-glucuronide / G2 [periplasm]. atorvastatin-acyl-glucuronide / G2 diffusion extracellular to periplasm, no gene assigned.
- atorvastatin-acyl-glucuronide / G2 [periplasm] + H+ [periplasm] => atorvastatin-acyl-glucuronide / G2 [cytosol] + H+ [cytosol]. Glucuronate transport in via proton symport atorvastatin-acyl-glucuronide / G2, periplasmatic, no gene assigned.
- atorvastatin-ether-glucuronide -G1 [extracellular space] <=> atorvastatin-ether-glucuronide -G1 [periplasm]. atorvastatin-ether-glucuronide -G1 diffusion extracellular to periplasm, no gene assigned.
- atorvastatin-ether-glucuronide -G1 [periplasm] + H+ [periplasm] => atorvastatin-ether-glucuronide -G1 [cytosol] + H+ [cytosol]. Glucuronate transport in via proton symport atorvastatin-ether-glucuronide -G1, periplasmatic, no gene assigned.
- atorvastatin-lactone-ether-glucuronide / G3 [extracellular space] <=> atorvastatin-lactone-ether-glucuronide / G3 [periplasm]. atorvastatin-lactone-ether-glucuronide / G3 diffusion extracellular to periplasm, no gene assigned.
- atorvastatin-lactone-ether-glucuronide / G3 [periplasm] + H+ [periplasm] => atorvastatin-lactone-ether-glucuronide / G3 [cytosol] + H+ [cytosol]. Glucuronate transport in via proton symport atorvastatin-lactone-ether-glucuronide / G3, periplasmatic, no gene assigned.
- atorvastatin-lactone [cytosol] => atorvastatin-lactone [periplasm]. beta-glucuronidase reaction product export atorvastatin-lactone, periplasmatic, no gene assigned.
- atorvastatin-lactone [extracellular space] <=> atorvastatin-lactone [periplasm]. atorvastatin-lactone diffusion extracellular to periplasm, no gene assigned.
- Bis-(P-Hydroxy-Phenyl)-Pyridyl-2-Methane Glucuronide [extracellular space] <=> Bis-(P-Hydroxy-Phenyl)-Pyridyl-2-Methane Glucuronide [periplasm]. Bis-(P-Hydroxy-Phenyl)-Pyridyl-2-Methane Glucuronide diffusion extracellular to periplasm, no gene assigned.
- Bis-(P-Hydroxy-Phenyl)-Pyridyl-2-Methane Glucuronide [periplasm] + H+ [periplasm] => Bis-(P-Hydroxy-Phenyl)-Pyridyl-2-Methane Glucuronide [cytosol] + H+ [cytosol]. Glucuronate transport in via proton symport Bis-(P-Hydroxy-Phenyl)-Pyridyl-2-Methane Glucuronide, periplasmatic, no gene assigned.
- (Bis-(P-Hydroxyphenyl)-Pyridyl-2-Methane [cytosol] => (Bis-(P-Hydroxyphenyl)-Pyridyl-2-Methane [periplasm]. beta-glucuronidase reaction product export (Bis-(P-Hydroxyphenyl)-Pyridyl-2-Methane, periplasmatic, no gene assigned.
- (Bis-(P-Hydroxyphenyl)-Pyridyl-2-Methane [extracellular space] <=> (Bis-(P-Hydroxyphenyl)-Pyridyl-2-Methane [periplasm]. (Bis-(P-Hydroxyphenyl)-Pyridyl-2-Methane diffusion extracellular to periplasm, no gene assigned.
- BILR 355 [cytosol] => BILR 355 [periplasm]. beta-glucuronidase reaction product export BILR 355, periplasmatic, no gene assigned.
- BILR 355 [extracellular space] <=> BILR 355 [periplasm]. BILR 355 diffusion extracellular to periplasm, no gene assigned.
- BILR M10 [extracellular space] <=> BILR M10 [periplasm]. BILR M10 diffusion extracellular to periplasm, no gene assigned.
- BILR M10 [periplasm] + H+ [periplasm] => BILR M10 [cytosol] + H+ [cytosol]. Glucuronate transport in via proton symport BILR M10, periplasmatic, no gene assigned.
- BILR M12 [extracellular space] <=> BILR M12 [periplasm]. BILR M12 diffusion extracellular to periplasm, no gene assigned.
- BILR M12 [periplasm] + H+ [periplasm] => BILR M12 [cytosol] + H+ [cytosol]. Glucuronate transport in via proton symport BILR M12, periplasmatic, no gene assigned.
- BILR M14 [cytosol] => BILR M14 [periplasm]. beta-glucuronidase reaction product export BILR M14, periplasmatic, no gene assigned.
- BILR M14 [extracellular space] <=> BILR M14 [periplasm]. BILR M14 diffusion extracellular to periplasm, no gene assigned.
- BILR M15 [extracellular space] <=> BILR M15 [periplasm]. BILR M15 diffusion extracellular to periplasm, no gene assigned.
- BILR M15 [periplasm] + H+ [periplasm] => BILR M15 [cytosol] + H+ [cytosol]. Glucuronate transport in via proton symport BILR M15, periplasmatic, no gene assigned.
- BILR M16 [extracellular space] <=> BILR M16 [periplasm]. BILR M16 diffusion extracellular to periplasm, no gene assigned.
- BILR M16 [periplasm] + H+ [periplasm] => BILR M16 [cytosol] + H+ [cytosol]. Glucuronate transport in via proton symport BILR M16, periplasmatic, no gene assigned.
- BILR M7 [cytosol] => BILR M7 [periplasm]. beta-glucuronidase reaction product export BILR M7, periplasmatic, no gene assigned.
- BILR M7 [extracellular space] <=> BILR M7 [periplasm]. BILR M7 diffusion extracellular to periplasm, no gene assigned.
- Bosentan Glucuronide [extracellular space] <=> Bosentan Glucuronide [periplasm]. Bosentan Glucuronide diffusion extracellular to periplasm, no gene assigned.
- Bosentan Glucuronide [periplasm] + H+ [periplasm] => Bosentan Glucuronide [cytosol] + H+ [cytosol]. Glucuronate transport in via proton symport Bosentan Glucuronide, periplasmatic, no gene assigned.
- Bosentan [cytosol] => Bosentan [periplasm]. beta-glucuronidase reaction product export Bosentan, periplasmatic, no gene assigned.
- Bosentan [extracellular space] <=> Bosentan [periplasm]. Bosentan diffusion extracellular to periplasm, no gene assigned.
- Biotin [extracellular space] <=> Biotin [periplasm]. Biotin diffusion extracellular to periplasm, no gene assigned.
- Biotin [periplasm] <=> Biotin [cytosol]. Biotin uptake via permease (reversible), periplasmatic, no gene assigned.
- butanesulfonate [extracellular space] <=> butanesulfonate [periplasm]. butanesulfonate diffusion extracellular to periplasm, no gene assigned.
- ATP [cytosol] + butanesulfonate [periplasm] + H2O [cytosol] => ADP [cytosol] + butanesulfonate [cytosol] + H+ [cytosol] + phosphate [cytosol]. butanesulfonate transport via ABC system, periplasmatic, no gene assigned.
- Butyrate [extracellular space] <=> Butyrate [periplasm]. butyrate diffusion extracellular to periplasm, no gene assigned.
- Butyrate [periplasm] + H+ [periplasm] <=> Butyrate [cytosol] + H+ [cytosol]. Butyrate Transport via Proton Symport, Reversible, periplasmatic, no gene assigned.
- Benzamide [periplasm] + H+ [periplasm] <=> Benzamide [cytosol] + H+ [cytosol]. Benzamide transport via proton symport, periplasm, no gene assigned.
- Benzoic Acid Glucuronide [extracellular space] <=> Benzoic Acid Glucuronide [periplasm]. Benzoic Acid Glucuronide diffusion extracellular to periplasm, no gene assigned.
- Benzoic Acid Glucuronide [periplasm] + H+ [periplasm] => Benzoic Acid Glucuronide [cytosol] + H+ [cytosol]. Glucuronate transport in via proton symport Benzoic Acid Glucuronide, periplasmatic, no gene assigned.
- benzoate [cytosol] => benzoate [periplasm]. beta-glucuronidase reaction product export Benzoate, periplasmatic, no gene assigned.
- benzoate [extracellular space] <=> benzoate [periplasm]. benzoate diffusion extracellular to periplasm, no gene assigned.
- chenodeoxycholate [extracellular space] <=> chenodeoxycholate [periplasm]. chenodeoxycholate diffusion extracellular to periplasm, no gene assigned.
- chenodeoxycholate [periplasm] + H+ [periplasm] <=> chenodeoxycholate [cytosol] + H+ [cytosol]. Bile acid transport, chenodeoxycholate, periplasmatic, no gene assigned.
- calcium(2+) [extracellular space] <=> calcium(2+) [periplasm]. calcium(2+) diffusion extracellular to periplasm (EC 3.6.3.8), no gene assigned.
- calcium(2+) [periplasm] + H+ [cytosol] => calcium(2+) [cytosol] + H+ [periplasm]. Calcium transport via proton antiport, irreversible, periplasmatic, no gene assigned.
- S-carboxy ibuprofen glucuronide [extracellular space] <=> S-carboxy ibuprofen glucuronide [periplasm]. S-carboxy ibuprofen glucuronide diffusion extracellular to periplasm, no gene assigned.
- S-carboxy ibuprofen glucuronide [periplasm] + H+ [periplasm] => S-carboxy ibuprofen glucuronide [cytosol] + H+ [cytosol]. Glucuronate transport in via proton symport (in),S-carboxy ibuprofen glucuronide, periplasmatic, no gene assigned.
- S-carboxy ibuprofen [cytosol] => S-carboxy ibuprofen [periplasm]. beta-glucuronidase reaction product export,S-carboxy ibuprofen, periplasmatic, no gene assigned.
- S-carboxy ibuprofen [extracellular space] <=> S-carboxy ibuprofen [periplasm]. S-carboxy ibuprofen diffusion extracellular to periplasm, no gene assigned.
- Cob(I)alamin [extracellular space] <=> Cob(I)alamin [periplasm]. Cob(I)alamin diffusion extracellular to periplasm, no gene assigned.
- ATP [cytosol] + Cob(I)alamin [periplasm] + H2O [cytosol] => ADP [cytosol] + Cob(I)alamin [cytosol] + H+ [cytosol] + phosphate [cytosol]. Cob(1)alamin transport via ABC system, periplasmatic (EC 3.6.3.33), no gene assigned.
- Cob(I)alamin [cytosol] => Cob(I)alamin [periplasm]. Cobalamin secretion, periplasmatic, no gene assigned.
- Cob(II)alamin [extracellular space] <=> Cob(II)alamin [periplasm]. Cob(II)alamin diffusion extracellular to periplasm, no gene assigned.
- ATP [cytosol] + Cob(II)alamin [periplasm] + H2O [cytosol] => ADP [cytosol] + Cob(II)alamin [cytosol] + H+ [cytosol] + phosphate [cytosol]. Cob(II)alamin transport via ABC system, periplasmatic, no gene assigned.
- Carbamazepine Glucuronide [extracellular space] <=> Carbamazepine Glucuronide [periplasm]. Carbamazepine Glucuronide diffusion extracellular to periplasm, no gene assigned.
- Carbamazepine Glucuronide [periplasm] + H+ [periplasm] => Carbamazepine Glucuronide [cytosol] + H+ [cytosol]. Glucuronate transport in via proton symport Carbamazepine Glucuronide, periplasmatic, no gene assigned.
- Carbamazepine [cytosol] => Carbamazepine [periplasm]. beta-glucuronidase reaction product export Carbamazepine, periplasmatic, no gene assigned.
- Carbamazepine [extracellular space] <=> Carbamazepine [periplasm]. Carbamazepine diffusion extracellular to periplasm, no gene assigned.
- ATP [cytosol] + Cadmium [cytosol] + H2O [cytosol] => ADP [cytosol] + Cadmium [periplasm] + H+ [cytosol] + phosphate [cytosol]. cadmium transport out via ABC system, periplasmatic, no gene assigned.
- Cadmium [extracellular space] <=> Cadmium [periplasm]. Cadmium diffusion extracellular to periplasm, no gene assigned.
- CD6168 Glucuronide [extracellular space] <=> CD6168 Glucuronide [periplasm]. CD6168 Glucuronide diffusion extracellular to periplasm, no gene assigned.
- CD6168 Glucuronide [periplasm] + H+ [periplasm] => CD6168 Glucuronide [cytosol] + H+ [cytosol]. Glucuronate transport in via proton symport CD6168 Glucuronide, periplasmatic, no gene assigned.
- CD6168 [cytosol] => CD6168 [periplasm]. beta-glucuronidase reaction product export CD6168, periplasmatic, no gene assigned.
- CD6168 [extracellular space] <=> CD6168 [periplasm]. CD6168 diffusion extracellular to periplasm, no gene assigned.
- L-cysteinylglycine [extracellular space] <=> L-cysteinylglycine [periplasm]. L-cysteinylglycine diffusion extracellular to periplasm, no gene assigned.
- ATP [cytosol] + L-cysteinylglycine [periplasm] + H2O [cytosol] => ADP [cytosol] + L-cysteinylglycine [cytosol] + H+ [cytosol] + phosphate [cytosol]. L-cysteinylglycine transport via ABC system, periplasmatic, no gene assigned.
- Chloramphenicol 3-Glucuronide [extracellular space] <=> Chloramphenicol 3-Glucuronide [periplasm]. Chloramphenicol 3-Glucuronide diffusion extracellular to periplasm, no gene assigned.
- Chloramphenicol 3-Glucuronide [periplasm] + H+ [periplasm] => Chloramphenicol 3-Glucuronide [cytosol] + H+ [cytosol]. Glucuronate transport in via proton symport Chloramphenicol 3-Glucuronide, periplasmatic, no gene assigned.
- Chloramphenicol [cytosol] => Chloramphenicol [periplasm]. beta-glucuronidase reaction product export Chloramphenicol, periplasmatic, no gene assigned.
- Chloramphenicol [extracellular space] <=> Chloramphenicol [periplasm]. Chloramphenicol diffusion extracellular to periplasm, no gene assigned.
- Cholate [extracellular space] <=> Cholate [periplasm]. Cholate diffusion extracellular to periplasm, no gene assigned.
- Cholate [periplasm] + H+ [periplasm] <=> Cholate [cytosol] + H+ [cytosol]. Bile acid transport, cholate, periplasmatic, no gene assigned.
- Choline [extracellular space] <=> Choline [periplasm]. Choline diffusion extracellular to periplasm, no gene assigned.
- Choline [periplasm] + H+ [periplasm] <=> Choline [cytosol] + H+ [cytosol]. choline transport via proton symport, reversible, periplasmatic, no gene assigned.
- Citrate [extracellular space] <=> Citrate [periplasm]. Citrate diffusion extracellular to periplasm, no gene assigned.
- Citrate [periplasm] + Succinate [cytosol] <=> Citrate [cytosol] + Succinate [periplasm]. Citrate transport via succinate antiport, periplasmatic, no gene assigned.
- 2 H+ [periplasm] + Succinate [periplasm] => 2 H+ [cytosol] + Succinate [cytosol]. succinate transport via proton symport (2 H), periplasmatic, no gene assigned.
- Succinate [cytosol] <=> Succinate [periplasm]. Succinate transport via diffusion, periplasmatic, no gene assigned.
- 3 H+ [periplasm] + Succinate [periplasm] => 3 H+ [cytosol] + Succinate [cytosol]. Succintate transport via proton symport (3 H), periplasmatic, no gene assigned.
- Succinate [extracellular space] <=> Succinate [periplasm]. Succinate diffusion extracellular to periplasm, no gene assigned.
- ATP [cytosol] + 2 Citrate [periplasm] + Fe3+ [periplasm] + H2O [cytosol] => ADP [cytosol] + 2 Citrate [cytosol] + Fe3+ [cytosol] + H+ [cytosol] + phosphate [cytosol]. iron (III) dicitrate transport via ABC system, periplasmatic, no gene assigned.
- Carboxycelecoxib Glucuronide [extracellular space] <=> Carboxycelecoxib Glucuronide [periplasm]. Carboxycelecoxib Glucuronide diffusion extracellular to periplasm, no gene assigned.
- Carboxycelecoxib Glucuronide [periplasm] + H+ [periplasm] => Carboxycelecoxib Glucuronide [cytosol] + H+ [cytosol]. Glucuronate transport in via proton symport Carboxycelecoxib Glucuronide, periplasmatic, no gene assigned.
- Carboxycelecoxib [cytosol] => Carboxycelecoxib [periplasm]. beta-glucuronidase reaction product export Carboxycelecoxib, periplasmatic, no gene assigned.
- Carboxycelecoxib [extracellular space] <=> Carboxycelecoxib [periplasm]. Carboxycelecoxib diffusion extracellular to periplasm, no gene assigned.
- Celecoxib Glucuronide [extracellular space] <=> Celecoxib Glucuronide [periplasm]. Celecoxib Glucuronide diffusion extracellular to periplasm, no gene assigned.
- Celecoxib Glucuronide [periplasm] + H+ [periplasm] => Celecoxib Glucuronide [cytosol] + H+ [cytosol]. Glucuronate transport in via proton symport Celecoxib Glucuronide, periplasmatic, no gene assigned.
- Celecoxib [cytosol] => Celecoxib [periplasm]. beta-glucuronidase reaction product export Celecoxib, periplasmatic, no gene assigned.
- Celecoxib [extracellular space] <=> Celecoxib [periplasm]. Celecoxib diffusion extracellular to periplasm, no gene assigned.
- Clopidogrel Carboxylic Acid [cytosol] => Clopidogrel Carboxylic Acid [periplasm]. beta-glucuronidase reaction product export Clopidogrel Carboxylic Acid, periplasmatic, no gene assigned.
- Clopidogrel Carboxylic Acid [extracellular space] <=> Clopidogrel Carboxylic Acid [periplasm]. Clopidogrel Carboxylic Acid diffusion extracellular to periplasm, no gene assigned.
- Clopidogrel Acyl-Beta-D-Glucuronide [extracellular space] <=> Clopidogrel Acyl-Beta-D-Glucuronide [periplasm]. Clopidogrel Acyl-Beta-D-Glucuronide diffusion extracellular to periplasm, no gene assigned.
- Clopidogrel Acyl-Beta-D-Glucuronide [periplasm] + H+ [periplasm] => Clopidogrel Acyl-Beta-D-Glucuronide [cytosol] + H+ [cytosol]. Glucuronate transport in via proton symport Clopidogrel Acyl-Beta-D-Glucuronide, periplasmatic, no gene assigned.
- Chloride [extracellular space] <=> Chloride [periplasm]. Chloride diffusion extracellular to periplasm, no gene assigned.
- Chloride [periplasm] <=> Chloride [cytosol]. Major Facilitator(MFS) TCDB:2.A.1.14.6, periplasmatic, no gene assigned.
- CO2 [extracellular space] <=> CO2 [periplasm]. carbon dioxide diffusion extracellular to periplasm, no gene assigned.
- CO2 [periplasm] <=> CO2 [cytosol]. CO2 Transporter via Diffusion, periplasmatic, no gene assigned.
- Co2+ [extracellular space] <=> Co2+ [periplasm]. Co2+ diffusion extracellular to periplasm, no gene assigned.
- Co2+ [cytosol] <=> Co2+ [periplasm]. cobalt transport in/out via permease (no H+), periplasmatic, no gene assigned.
- L-Carnitine [extracellular space] <=> L-Carnitine [periplasm]. L-Carnitine diffusion extracellular to periplasm, no gene assigned.
- L-Carnitine [periplasm] + gamma-butyrobetaine [cytosol] <=> L-Carnitine [cytosol] + gamma-butyrobetaine [periplasm]. Carnitine/butyrobetaine antiporter, periplasmatic, no gene assigned.
- gamma-butyrobetaine [extracellular space] <=> gamma-butyrobetaine [periplasm]. gamma-butyrobetaine diffusion extracellular to periplasm, no gene assigned.
- cerivastatin-M1 [cytosol] => cerivastatin-M1 [periplasm]. beta-glucuronidase reaction product export cerivastatin-M1, periplasmatic, no gene assigned.
- cerivastatin-M1 [extracellular space] <=> cerivastatin-M1 [periplasm]. cerivastatin-M1 diffusion extracellular to periplasm, no gene assigned.
- cerivastatin-M23 [cytosol] => cerivastatin-M23 [periplasm]. beta-glucuronidase reaction product export cerivastatin-M23, periplasmatic, no gene assigned.
- cerivastatin-M23 [extracellular space] <=> cerivastatin-M23 [periplasm]. cerivastatin-M23 diffusion extracellular to periplasm, no gene assigned.
- cytosine [extracellular space] <=> cytosine [periplasm]. cytosine diffusion extracellular to periplasm, no gene assigned.
- cytosine [periplasm] + H+ [periplasm] => cytosine [cytosol] + H+ [cytosol]. cytosine transport in via proton symport, periplasmatic, no gene assigned.
- crotonobetaine [extracellular space] <=> crotonobetaine [periplasm]. crotonobetaine diffusion extracellular to periplasm, no gene assigned.
- crotonobetaine [cytosol] => crotonobetaine [periplasm]. Crotonobetaine transport, periplasmatic, no gene assigned.
- Cu2+ [extracellular space] <=> Cu2+ [periplasm]. Cu2+ diffusion extracellular to periplasm, no gene assigned.
- ATP [cytosol] + Cu2+ [periplasm] + H2O [cytosol] => ADP [cytosol] + Cu2+ [cytosol] + H+ [cytosol] + phosphate [cytosol]. Copper transport via ABC system, periplasmatic, no gene assigned.
- ATP [cytosol] + Cu2+ [cytosol] + H2O [cytosol] => ADP [cytosol] + Cu2+ [periplasm] + H+ [cytosol] + phosphate [cytosol]. Copper export via ATPase, periplasmatic, no gene assigned.
- cerivastatin-M1-glucuronide [extracellular space] <=> cerivastatin-M1-glucuronide [periplasm]. cerivastatin-M1-glucuronide diffusion extracellular to periplasm, no gene assigned.
- cerivastatin-M1-glucuronide [periplasm] + H+ [periplasm] => cerivastatin-M1-glucuronide [cytosol] + H+ [cytosol]. Glucuronate transport in via proton symport cerivastatin-M1-glucuronide, periplasmatic, no gene assigned.